# Cardiolipin Biosynthesis CL(11:0/18:0/23:0/23:0) (SMP0185173)

Organism: Homo sapiens
Category: Metabolite Pathway / Metabolic

## Summary
Cardiolipin (CL) is an important component of the inner mitochondrial membrane where it constitutes about 20% of the total lipid composition. It is essential for the optimal function of numerous enzymes that are involved in mitochondrial energy metabolism (Wikipedia). Cardiolipin biosynthesis occurs mainly in the mitochondria, but there also exists an alternative synthesis route for CDP-diacylglycerol that takes place in the endoplasmic reticulum. This second route may supplement this pathway. All membrane-localized enzymes are coloured dark green in the image. First, dihydroxyacetone phosphate (or glycerone phosphate) from glycolysis is used by the cytosolic enzyme glycerol-3-phosphate dehydrogenase [NAD(+)] to synthesize sn-glycerol 3-phosphate. Second, the mitochondrial outer membrane enzyme glycerol-3-phosphate acyltransferase esterifies an acyl-group to the sn-1 position of sn-glycerol 3-phosphate to form 1-acyl-sn-glycerol 3-phosphate (lysophosphatidic acid or LPA). Third, the enzyme 1-acyl-sn-glycerol-3-phosphate acyltransferase converts LPA into phosphatidic acid (PA or 1,2-diacyl-sn-glycerol 3-phosphate) by esterifying an acyl-group to the sn-2 position of the glycerol backbone. PA is then transferred to the inner mitochondrial membrane to continue cardiolipin synthesis. Fourth, magnesium-dependent phosphatidate cytidylyltransferase catalyzes the conversion of PA into CDP-diacylglycerol. Fifth, CDP-diacylglycerol--glycerol-3-phosphate 3-phosphatidyltransferase synthesizes phosphatidylglycerophosphate (PGP). Sixth, phosphatidylglycerophosphatase and protein-tyrosine phosphatase dephosphorylates PGP to form phosphatidylglycerol (PG). Last, cardiolipin synthase catalyzes the synthesis of cardiolipin by transferring a phosphatidyl group from a second CDP-diacylglycerol to PG. It requires a divalent metal cation cofactor.

## References
PMID 16678169, PMID 21173190, PMID 22409430, PMID 16460752, PMID 24549054, PMID 7772607, PMID 14702039, PMID 17974005